One subsystem of 1639133.19 (emmamglass/ProbioticsAndWomensHealth), a genome-scale metabolic model of Citrobacter portucalensis: 20 reactions and 18 genes.
The model file names no subsystems; reactions are grouped by the subsystem or pathway that their identifiers have in BiGG, VMH, KEGG or MetaCyc, so a group may be only a fragment of its pathway.
The model names genes by KEGG entries, such as snz:DC008_01095. These are probably homologs, not this organism's own genes.

- Chloral hydrate + NADH + H+ <=> Trichloroethanol + H2O + NAD in the cytosol. Trichloroethanol:NAD+ oxidoreductase (EC 1.1.1.1), encoded by snz:DC008_01095 or hya:HY04AAS1_1631 or cif:AL515_02150 or trb:HB776_05105 or cyo:CD187_11385 or atu:Atu1595 or reh:H16_B1699.
- 2,3-Epoxyaflatoxin B1 + GSH <=> Aflatoxin B1exo-8,9-epoxide-GSH in the cytosol. glutathione-S-transferase (EC 2.5.1.18), encoded by hoh:Hoch_1299 or cpot:FOB25_18785 or cyo:CD187_15760 or sjp:SJA_C1-19860 or hsi:BOX17_13615 or non:NOS3756_01140 or mrm:A7982_02346 or cyo:CD187_12720 or thk:CCZ27_17720 or rei:IE4771_CH02449 or noh:G5V57_32405.
- 2,2-Dichlorooxirane + GSH <=> 2-(S-Glutathionyl)acetyl chloride + H+ + Cl- in the cytosol. 1,1-Dichloroethylene-Epoxide:Glutathione S-(Chloroepoxyethyl)Transferase [2-(S-Glutathionyl)Acetyl-Chloride-Forming] (EC 2.5.1.18), encoded by hoh:Hoch_1299 or cpot:FOB25_18785 or cyo:CD187_15760 or sjp:SJA_C1-19860 or hsi:BOX17_13615 or non:NOS3756_01140 or mrm:A7982_02346 or cyo:CD187_12720 or thk:CCZ27_17720 or rei:IE4771_CH02449 or noh:G5V57_32405.
- TCE + GSH <=> DCVG + H+ + Cl- in the cytosol. Trichloroethene:Glutathione S-(1,2-Dichlorovinyl)Transferase (EC 2.5.1.18), encoded by hoh:Hoch_1299 or cpot:FOB25_18785 or cyo:CD187_15760 or sjp:SJA_C1-19860 or hsi:BOX17_13615 or non:NOS3756_01140 or mrm:A7982_02346 or cyo:CD187_12720 or thk:CCZ27_17720 or rei:IE4771_CH02449 or noh:G5V57_32405.
- GSH + 2-(S-Glutathionyl)acetyl chloride <=> 2-(S-Glutathionyl)acetyl glutathione + H+ + Cl- in the cytosol. 2-(S-Glutathionyl)Acetyl-Chloride:Glutathione 2-(S-Glutathionyl)Acetyltransferase (EC 2.5.1.18), encoded by hoh:Hoch_1299 or cpot:FOB25_18785 or cyo:CD187_15760 or sjp:SJA_C1-19860 or hsi:BOX17_13615 or non:NOS3756_01140 or mrm:A7982_02346 or cyo:CD187_12720 or thk:CCZ27_17720 or rei:IE4771_CH02449 or noh:G5V57_32405.
- Chloroacetyl chloride + GSH <=> S-(2-Chloroacetyl)glutathione + H+ + Cl- in the cytosol. Chloroacetyl-Chloride:Glutathione S-Chloroacetyltransferase (EC 2.5.1.18), encoded by hoh:Hoch_1299 or cpot:FOB25_18785 or cyo:CD187_15760 or sjp:SJA_C1-19860 or hsi:BOX17_13615 or non:NOS3756_01140 or mrm:A7982_02346 or cyo:CD187_12720 or thk:CCZ27_17720 or rei:IE4771_CH02449 or noh:G5V57_32405.
- 1-Nitronaphthalene-5,6-oxide + GSH <=> 1-Nitro-5-hydroxy-6-glutathionyl-5,6-dihydronaphthalene in the cytosol. 1-Nitro-5-Hydroxy-6-Glutathionyl-5,6-Dihydronaphthalene Glutathione-Lyase (Epoxide-Forming) (EC 2.5.1.18), encoded by hoh:Hoch_1299 or cpot:FOB25_18785 or cyo:CD187_15760 or sjp:SJA_C1-19860 or hsi:BOX17_13615 or non:NOS3756_01140 or mrm:A7982_02346 or cyo:CD187_12720 or thk:CCZ27_17720 or rei:IE4771_CH02449 or noh:G5V57_32405.
- 1-Nitronaphthalene-7,8-oxide + GSH <=> 1-Nitro-7-hydroxy-8-glutathionyl-7,8-dihydronaphthalene in the cytosol. 1-Nitro-7-Hydroxy-8-Glutathionyl-7,8-Dihydronaphthalene Glutathione-Lyase (Epoxide-Forming) (EC 2.5.1.18), encoded by hoh:Hoch_1299 or cpot:FOB25_18785 or cyo:CD187_15760 or sjp:SJA_C1-19860 or hsi:BOX17_13615 or non:NOS3756_01140 or mrm:A7982_02346 or cyo:CD187_12720 or thk:CCZ27_17720 or rei:IE4771_CH02449 or noh:G5V57_32405.
- Bromobenzene-2,3-oxide + GSH <=> 2,3-Dihydro-2-S-glutathionyl-3-hydroxy bromobenzene in the cytosol. 2,3-Dihydro-2-S-Glutathionyl-3-Hydroxy Bromobenzene Glutathione-Lyase (Epoxide-Forming) (EC 2.5.1.18), encoded by hoh:Hoch_1299 or cpot:FOB25_18785 or cyo:CD187_15760 or sjp:SJA_C1-19860 or hsi:BOX17_13615 or non:NOS3756_01140 or mrm:A7982_02346 or cyo:CD187_12720 or thk:CCZ27_17720 or rei:IE4771_CH02449 or noh:G5V57_32405.
- Benzo[a]pyrene-cis-7,8-dihydrodiol + GSH <=> 7,8-Dihydro-7-hydroxy-8-S-glutathionyl-benzo[a]pyrene + H2O in the cytosol. 7,8-dihydro-7-hydroxy-8-S-glutathionyl-benzo[a]pyrene hydrolase (EC 2.5.1.18), encoded by hoh:Hoch_1299 or cpot:FOB25_18785 or cyo:CD187_15760 or sjp:SJA_C1-19860 or hsi:BOX17_13615 or non:NOS3756_01140 or mrm:A7982_02346 or cyo:CD187_12720 or thk:CCZ27_17720 or rei:IE4771_CH02449 or noh:G5V57_32405.
- (1S,2R)-Naphthalene epoxide + GSH <=> (1S)-Hydroxy-(2S)-glutathionyl-1,2-dihydronaphthalene in the cytosol. (1S)-Hydroxy-(2S)-Glutathionyl-1,2-Dihydronaphthalene Glutathione-Lyase (Epoxide-Forming) (EC 2.5.1.18), encoded by hoh:Hoch_1299 or cpot:FOB25_18785 or cyo:CD187_15760 or sjp:SJA_C1-19860 or hsi:BOX17_13615 or non:NOS3756_01140 or mrm:A7982_02346 or cyo:CD187_12720 or thk:CCZ27_17720 or rei:IE4771_CH02449 or noh:G5V57_32405.
- 2,2-Dichloroacetaldehyde + GSH <=> S-(2,2-Dichloro-1-hydroxy)ethyl glutathione in the cytosol. S-(2,2-Dichloro-1-Hydroxy)Ethyl-Glutathione 2,2-Dichloroacetaldehyde-Lyase (Glutathione-Forming) (EC 2.5.1.18), encoded by hoh:Hoch_1299 or cpot:FOB25_18785 or cyo:CD187_15760 or sjp:SJA_C1-19860 or hsi:BOX17_13615 or non:NOS3756_01140 or mrm:A7982_02346 or cyo:CD187_12720 or thk:CCZ27_17720 or rei:IE4771_CH02449 or noh:G5V57_32405.
- Benzo[a]pyrene-4,5-oxide + GSH <=> 4,5-Dihydro-4-hydroxy-5-S-glutathionyl-benzo[a]pyrene in the cytosol. 4,5-Dihydro-4-Hydroxy-5-S-Glutathionyl-Benzo[A]Pyrene Glutathione-Lyase (Epoxide-Forming) (EC 2.5.1.18), encoded by hoh:Hoch_1299 or cpot:FOB25_18785 or cyo:CD187_15760 or sjp:SJA_C1-19860 or hsi:BOX17_13615 or non:NOS3756_01140 or mrm:A7982_02346 or cyo:CD187_12720 or thk:CCZ27_17720 or rei:IE4771_CH02449 or noh:G5V57_32405.
- 2-Bromoacetaldehyde + GSH <=> HBr + S-(Formylmethyl)glutathione + H+ in the cytosol. 2-Bromoacetaldehyde:Glutathione S-(Formylmethyl)Transferase (EC 2.5.1.18), encoded by hoh:Hoch_1299 or cpot:FOB25_18785 or cyo:CD187_15760 or sjp:SJA_C1-19860 or hsi:BOX17_13615 or non:NOS3756_01140 or mrm:A7982_02346 or cyo:CD187_12720 or thk:CCZ27_17720 or rei:IE4771_CH02449 or noh:G5V57_32405.
- 1,2-Dibromoethane + GSH <=> Glutathione episulfonium ion + H+ + 2 HBr in the cytosol. 1,2-Dibromoethane:Glutathione Ethylenetransferase (EC 2.5.1.18), encoded by hoh:Hoch_1299 or cpot:FOB25_18785 or cyo:CD187_15760 or sjp:SJA_C1-19860 or hsi:BOX17_13615 or non:NOS3756_01140 or mrm:A7982_02346 or cyo:CD187_12720 or thk:CCZ27_17720 or rei:IE4771_CH02449 or noh:G5V57_32405.
- GSH + (1S,2R)-Naphthalene epoxide <=> (1R)-Glutathionyl-(2R)-hydroxy-1,2-dihydronaphthalene in the cytosol. (1R)-Glutathionyl-(2R)-Hydroxy-1,2-Dihydronaphthalene Glutathione-Lyase (Epoxide-Forming) (EC 2.5.1.18), encoded by hoh:Hoch_1299 or cpot:FOB25_18785 or cyo:CD187_15760 or sjp:SJA_C1-19860 or hsi:BOX17_13615 or non:NOS3756_01140 or mrm:A7982_02346 or cyo:CD187_12720 or thk:CCZ27_17720 or rei:IE4771_CH02449 or noh:G5V57_32405.
- Bromobenzene-3,4-oxide + GSH <=> 3,4-Dihydro-3-hydroxy-4-S-glutathionyl bromobenzene in the cytosol. 3,4-Dihydro-3-Hydroxy-4-S-Glutathionyl Bromobenzene Glutathione-Lyase (Epoxide-Forming) (EC 2.5.1.18), encoded by hoh:Hoch_1299 or cpot:FOB25_18785 or cyo:CD187_15760 or sjp:SJA_C1-19860 or hsi:BOX17_13615 or non:NOS3756_01140 or mrm:A7982_02346 or cyo:CD187_12720 or thk:CCZ27_17720 or rei:IE4771_CH02449 or noh:G5V57_32405.
- GSH + 1-Nitronaphthalene-5,6-oxide <=> 1-Nitro-5-glutathionyl-6-hydroxy-5,6-dihydronaphthalene in the cytosol. 1-Nitro-5-Glutathionyl-6-Hydroxy-5,6-Dihydronaphthalene Glutathione-Lyase (Epoxide-Forming) (EC 2.5.1.18), encoded by hoh:Hoch_1299 or cpot:FOB25_18785 or cyo:CD187_15760 or sjp:SJA_C1-19860 or hsi:BOX17_13615 or non:NOS3756_01140 or mrm:A7982_02346 or cyo:CD187_12720 or thk:CCZ27_17720 or rei:IE4771_CH02449 or noh:G5V57_32405.
- (1R,2S)-Naphthalene epoxide + GSH <=> (1R)-Hydroxy-(2R)-glutathionyl-1,2-dihydronaphthalene in the cytosol. (1R)-Hydroxy-(2R)-Glutathionyl-1,2-Dihydronaphthalene Glutathione-Lyase (Epoxide-Forming) (EC 2.5.1.18), encoded by hoh:Hoch_1299 or cpot:FOB25_18785 or cyo:CD187_15760 or sjp:SJA_C1-19860 or hsi:BOX17_13615 or non:NOS3756_01140 or mrm:A7982_02346 or cyo:CD187_12720 or thk:CCZ27_17720 or rei:IE4771_CH02449 or noh:G5V57_32405.
- GSH + 1-Nitronaphthalene-7,8-oxide <=> 1-Nitro-7-glutathionyl-8-hydroxy-7,8-dihydronaphthalene in the cytosol. 1-Nitro-7-Glutathionyl-8-Hydroxy-7,8-Dihydronaphthalene Glutathione-Lyase (Epoxide-Forming) (EC 2.5.1.18), encoded by hoh:Hoch_1299 or cpot:FOB25_18785 or cyo:CD187_15760 or sjp:SJA_C1-19860 or hsi:BOX17_13615 or non:NOS3756_01140 or mrm:A7982_02346 or cyo:CD187_12720 or thk:CCZ27_17720 or rei:IE4771_CH02449 or noh:G5V57_32405.

Genes: snz:DC008_01095, hya:HY04AAS1_1631, cif:AL515_02150, trb:HB776_05105, cyo:CD187_11385, atu:Atu1595, reh:H16_B1699, hoh:Hoch_1299, cpot:FOB25_18785, cyo:CD187_15760, sjp:SJA_C1-19860, hsi:BOX17_13615, non:NOS3756_01140, mrm:A7982_02346, cyo:CD187_12720, thk:CCZ27_17720, rei:IE4771_CH02449, noh:G5V57_32405

Subsystem: Metabolism of xenobiotics by cytochrome P450